HOT1A3_Majority_nogap_model_SEED_model (wosnat/HOT1A3-model): Riboflavin metabolism
Organism: an organism or community that the file does not name
10 reactions and 9 genes.
The model file names no subsystems; reactions are grouped by the subsystem or pathway that their identifiers have in BiGG, VMH, KEGG or MetaCyc, so a group may be only a fragment of its pathway.

1. D ribulose 5 phosphate formate lyase L 3 4 dihydroxybutan 2 one 4 phosphate forming, EC 4.1.99.12
   D-Ribulose5-phosphate => Formate + H+ + 3-4-dihydroxy-2-butanone4-phosphate  (cytosol_0)
   Genes: ACZ81_RS13030

2. 5 amino 6 D ribitylaminouracil butanedionetransferase, EC 2.5.1.78
   4--1-D-Ribitylamino-5-aminouracil + 3-4-dihydroxy-2-butanone4-phosphate => 2 H2O + Phosphate + H+ + 6-7-Dimethyl-8--1-D-ribityllumazine  (cytosol_0)
   Genes: ACZ81_RS13025

3. 6 7 Dimethyl 8 1 D ribityllumazine 6 7 dimethyl 8 1 D ribityllumazine 2 3 butanediyltransferase, EC 2.5.1.9
   H+ + 2 6-7-Dimethyl-8--1-D-ribityllumazine => Riboflavin + 4--1-D-Ribitylamino-5-aminouracil  (cytosol_0)
   Genes: ACZ81_RS13035

4. ATP:riboflavin 5'-phosphotransferase, EC 2.7.1.26
   ATP + Riboflavin <=> ADP + FMN + H+  (cytosol_0)
   Genes: ACZ81_RS13260

5. ATP:FMN adenylyltransferase, EC 2.7.7.2
   ATP + FMN => PPi + FAD  (cytosol_0)
   Genes: ACZ81_RS13260

6. FAD nucleotidohydrolase, EC 3.6.1.18, 3.6.1.9
   H2O + FAD <=> AMP + FMN + 2 H+  (cytosol_0)
   Genes: ACZ81_RS01140

7. GTP 7 8 8 9 dihydrolase diphosphate forming, EC 3.5.4.25
   3 H2O + GTP => PPi + Formate + 3 H+ + 2,5-Diamino-6-(5'-phosphoribosylamino)-4-pyrimidineone  (cytosol_0)
   Genes: ACZ81_RS13030 or ACZ81_RS00760

8. 2 5 Diamino 6 hydroxy 4 5 phosphoribosylamino pyrimidine 2 aminohydrolase, EC 3.5.4.26
   H2O + H+ + 2,5-Diamino-6-(5'-phosphoribosylamino)-4-pyrimidineone => NH3 + 5-Amino-6--5-phosphoribosylaminouracil  (cytosol_0)
   Genes: ACZ81_RS13040

9. 5-amino-6-(5-phosphoribitylamino)uracil:NADP+ 1'-oxidoreductase, EC 1.1.1.193
   NADP + 5-Amino-6--5-phosphoribitylaminouracil <=> NADPH + H+ + 5-Amino-6--5-phosphoribosylaminouracil  (cytosol_0)
   Genes: ACZ81_RS13040

10. pyrimidine phosphatase, EC 3.1.3.-, 3.1.3.104
   H2O + 5-Amino-6--5-phosphoribitylaminouracil => Phosphate + 4--1-D-Ribitylamino-5-aminouracil  (cytosol_0)
   Genes: ACZ81_RS00825 or ACZ81_RS09440